One subsystem of AGORA2 Salmonella enterica subsp enterica serovar Typhimurium str U288, a genome-scale metabolic model of Salmonella enterica subsp enterica serovar Typhimurium str U288, version 2.01: 29 reactions and 33 genes.

reaction | equation | compartment | EC | gene rule | PMID
4-amino-4-deoxychorismate synthase | chorismate + L-glutamine => 4-amino-4-deoxychorismate + L-glutamate | cytosol | 2.6.1.85 | 1171376.3.1154_22.peg or 1171376.3.3703_21.peg | -
4-aminobenzoate synthase | 4-amino-4-deoxychorismate => 4-Aminobenzoate + proton + Pyruvate | cytosol | 4.1.3.38 | 1171376.3.492.peg | -
dihydropteroate synthase | 2-Amino-4-hydroxy-6-hydroxymethyl-7,8-dihydropteridine + 4-Aminobenzoate => Dihydropteroate + Water | cytosol | 2.5.1.15 | (WP_000764711.1 or STU288_RS16870 or STU288_RS24115) or WP_000445178.1 | -
dihydrofolate synthase | ATP + Dihydropteroate + L-glutamate => ADP + 7,8-Dihydrofolate + proton + hydrogenphosphate | cytosol | 6.3.2.12 | 1171376.3.1728_11_19.peg | -
dihydrofolate reductase | 7,8-Dihydrofolate + Nicotinamide adenine dinucleotide phosphate <=> Folate + Nicotinamide adenine dinucleotide phosphate - reduced | cytosol | 1.5.1.3 | STU288_RS24145 or WP_000624379.1 or STU288_RS00440 | -
Dihydrofolate Reductase | 7,8-Dihydrofolate + proton + Nicotinamide adenine dinucleotide phosphate - reduced <=> Nicotinamide adenine dinucleotide phosphate + 5,6,7,8-Tetrahydrofolate | cytosol | 1.5.1.3 | 1171376.3.93_12.peg | -
5-Formyltetrahydrofolate:L-glutamate N-formiminotransferase | 5-formyltetrahydrofolate(2-) + L-glutamate <=> proton + N-Formyl-L-glutamate + 5,6,7,8-Tetrahydrofolate | cytosol | - | STU288_RS17445 or WP_001285165.1 | -
TetrahydrofolateL-glutamate gamma-ligase (ADP-forming) | ATP + L-glutamate + 5,6,7,8-Tetrahydrofolate => ADP + proton + hydrogenphosphate + Tetrahydrofolyl-[Glu](2) | cytosol | 6.3.2.17 | 1171376.3.1728_11_19.peg | -
Glutamate formiminotransferase (EC 2.1.2.5) @ Glutamate formyltransferase | 5-Formiminotetrahydrofolate + L-glutamate <=> N-Formimidoyl-L-glutamate + proton + 5,6,7,8-Tetrahydrofolate | cytosol | 2.1.2.5 | WP_001285165.1 or STU288_RS17445 | -
Glycine Cleavage System | Glycine + Nicotinamide adenine dinucleotide + 5,6,7,8-Tetrahydrofolate => Carbon dioxide + 5,10-Methylenetetrahydrofolate + Nicotinamide adenine dinucleotide - reduced + Ammonium | cytosol | 2.1.2.10 | WP_001266937.1 or WP_000972957.1 or (WP_015589555.1 or STU288_RS09015) | -
methylenetetrahydrofolate reductase NADPH2 | 5-Methyltetrahydrofolate + Nicotinamide adenine dinucleotide phosphate <=> 2 proton + 5,10-Methylenetetrahydrofolate + Nicotinamide adenine dinucleotide phosphate - reduced | cytosol | 1.5.1.20 | WP_000007508.1 or STU288_RS20930 | -
Methylenetetrahydrofolate Dehydrogenase (NADP) | 5,10-Methylenetetrahydrofolate + Nicotinamide adenine dinucleotide phosphate <=> 5,10-Methenyltetrahydrofolate + Nicotinamide adenine dinucleotide phosphate - reduced | cytosol | 1.5.1.5 | STU288_RS11875 and STU288_RS11875 | -
aminomethyltransferase | 5-formyltetrahydrofolate(2-) + proton <=> Water + 5,10-Methenyltetrahydrofolate | cytosol | - | WP_015589555.1 or STU288_RS09015 | -
Methenyltetrahydrofolate Cyclohydrolase | Water + 5,10-Methenyltetrahydrofolate <=> 10-Formyltetrahydrofolate + proton | cytosol | 3.5.4.9 | STU288_RS11875 and STU288_RS11875 | -
Folylpolyglutamate Synthetase (10Fthf) | 10-Formyltetrahydrofolate + ATP + 4 L-glutamate => 10-formyltetrahydrofolate-[Glu](5) + ADP + 3 Water + proton + hydrogenphosphate | cytosol | 6.3.2.17 | STU288_RS08325 and STU288_RS08325 | -
formyltetrahydrofolate deformylase | 10-Formyltetrahydrofolate + Water => Formate + proton + 5,6,7,8-Tetrahydrofolate | cytosol | 3.5.1.10 | WP_015589545.1 or STU288_RS05250 | -
rxn03005 | N2-Formyl-N1-(5-phospho-D-ribosyl)glycinamide + 2 proton + 5,6,7,8-Tetrahydrofolate <=> N1-(5-Phospho-D-ribosyl)glycinamide + Water + 5,10-Methenyltetrahydrofolate | cytosol | - | WP_015589555.1 or STU288_RS09015 | -
dihydropteroate synthase | 2-Amino-4-hydroxy-6-hydroxymethyl-7,8-dihydropteridine diphosphate + 4-Aminobenzoate => Dihydropteroate + Diphosphate | cytosol | 2.5.1.15 | 1171376.3.3526.peg | -
alkaline phosphatase (Dihydroneopterin) | 7,8-dihydroneopterin 3-triphosphate(4-) + 3 Water => Dihydroneopterin + 2 proton + 3 hydrogenphosphate | cytosol | 3.1.3.1 | WP_000174970.1 | -
dihydroneopterin aldolase | Dihydroneopterin => 2-Amino-4-hydroxy-6-hydroxymethyl-7,8-dihydropteridine + glycolaldehyde | cytosol | 4.1.2.25 | 1171376.3.3434_7.peg | -
2-amino-4-hydroxy-6-hydroxymethyldihydropteridine diphosphokinase | 2-Amino-4-hydroxy-6-hydroxymethyl-7,8-dihydropteridine + ATP => 2-Amino-4-hydroxy-6-hydroxymethyl-7,8-dihydropteridine diphosphate + AMP + proton | cytosol | 2.7.6.3 | 1171376.3.196.peg | -
Meso-diaminopimelate D-dehydrogenase | meso-2,6-Diaminoheptanedioate + Water + Nicotinamide adenine dinucleotide phosphate <=> proton + L-2-Amino-6-oxopimelate + Nicotinamide adenine dinucleotide phosphate - reduced + Ammonium | cytosol | 1.4.1.16 | 1171376.3.3217.peg | -
Dihydroneopterin triphosphate pyrophosphatase | 7,8-dihydroneopterin 3-triphosphate(4-) + Water => Dihydroneopterin monophosphate + proton + Diphosphate | cytosol | 3.6.1.- | - | -
Dihydroneopterin monophosphate dephosphorylase | Dihydroneopterin monophosphate + Water => Dihydroneopterin + hydrogenphosphate | cytosol | 3.6.1.- | - | -
5-Formethyltetrahydrofolate Cyclo-Ligase | 5-formyltetrahydrofolate(2-) + ATP => ADP + 5,10-Methenyltetrahydrofolate + hydrogenphosphate | cytosol | 6.3.3.2 | (WP_001520956.1 or STU288_RS15690) or WP_001263761.1 | -
GTP 7, 8-8, 9-Dihydrolase | GTP + Water => Formamidopyrimidine nucleoside triphosphate | cytosol | 3.5.4.16 | STU288_RS07455 | -
Formamidopyrimidine Nucleoside Triphosphate 7, 8-8, 9-Dihydrolase | Formamidopyrimidine nucleoside triphosphate + Water => 2,5-Diaminopyrimidine nucleoside triphosphate + Formate + proton | cytosol | 3.5.4.16 | STU288_RS07455 | -
GTP 7, 8-8, 9-Dihydrolase | 2,5-Diaminopyrimidine nucleoside triphosphate => 2,5-Diamino-6-(5-triphosphoryl-3,4-trihydroxy-2-oxopentyl)- amino-4-oxopyrimidine | cytosol | 3.5.4.16 | STU288_RS07455 | -
2-Amino-4-Hydroxy-6- (Erythro-1, 2, 3-Trihydroxypropyl) Dihydropteridine Triphosphate 7, 8-8, 9-Dihydrolase | 7,8-dihydroneopterin 3-triphosphate(4-) + Water => 2,5-Diamino-6-(5-triphosphoryl-3,4-trihydroxy-2-oxopentyl)- amino-4-oxopyrimidine | cytosol | 3.5.4.16 | STU288_RS07455 | -

Genes: STU288_RS17445, WP_001285165.1, 1171376.3.492.peg, 1171376.3.1154_22.peg, 1171376.3.3703_21.peg, WP_000174970.1, 1171376.3.3217.peg, STU288_RS24145, WP_000624379.1, STU288_RS00440, 1171376.3.93_12.peg, 1171376.3.1728_11_19.peg, 1171376.3.3434_7.peg, WP_000764711.1, STU288_RS16870, STU288_RS24115, WP_000445178.1, 1171376.3.3526.peg, WP_015589555.1, STU288_RS09015, STU288_RS08325, WP_001520956.1, STU288_RS15690, WP_001263761.1, WP_015589545.1, STU288_RS05250, WP_001266937.1, WP_000972957.1, 1171376.3.196.peg, WP_000007508.1, STU288_RS20930, STU288_RS11875, STU288_RS07455

Subsystem: Folate metabolism